Chalmers_halov2 (helloftroy/PhD-Programs): Fatty Acid Degradation
Organism: an organism or community that the file does not name
5 reactions and 1 gene.
The model file names no subsystems; reactions are grouped by the subsystem or pathway that their identifiers have in BiGG, VMH, KEGG or MetaCyc, so a group may be only a fragment of its pathway.

- Flavin adenine dinucleotide oxidized + Tetradecanoyl-CoA (n-C14:0CoA) ⇌ Trans-Tetradec-2-enoyl-CoA + Flavin adenine dinucleotide reduced in the cytosol. Acyl-CoA dehydrogenase (tetradecanoyl-CoA), encoded by TD01GL002124.
- Octanoyl-CoA (n-C8:0CoA) + Flavin adenine dinucleotide oxidized ⇌ Trans-Oct-2-enoyl-CoA + Flavin adenine dinucleotide reduced in the cytosol. Acyl-CoA dehydrogenase (octanoyl-CoA), encoded by TD01GL002124.
- Flavin adenine dinucleotide oxidized + Palmitoyl-CoA (n-C16:0CoA) ⇌ Trans-Hexadec-2-enoyl-CoA + Flavin adenine dinucleotide reduced in the cytosol. Acyl-CoA dehydrogenase (hexadecanoyl-CoA), encoded by TD01GL002124.
- Flavin adenine dinucleotide oxidized + Dodecanoyl-CoA (n-C12:0CoA) ⇌ Trans-Dodec-2-enoyl-CoA + Flavin adenine dinucleotide reduced in the cytosol. Acyl-CoA dehydrogenase (dodecanoyl-CoA), encoded by TD01GL002124.
- Butanoyl-CoA + Flavin adenine dinucleotide oxidized → Crotonoyl-CoA + Flavin adenine dinucleotide reduced in the cytosol. Acyl-CoA dehydrogenase (butanoyl-CoA), encoded by TD01GL002124.